Caprolactam degradation - Streptomyces sp. RPA4-2
KEGG pathway srpz00930
Organism: Streptomyces sp. RPA4-2 (Prokaryotes > Bacteria > Actinomycetota > Streptomyces)
The steps and any description are KEGG's general ones. This genome's genes are matched to them by orthology.
Class: Metabolism > Xenobiotics biodegradation and metabolism

Reactions:
  Adipate semialdehyde => Adipate. Adipate semialdehyde + NADP+ + H2O <=> Adipate + NADPH + H+ (R05099, EC 1.2.1.4). Catalysed by NADP-dependent aldehyde dehydrogenase: HEP85_10405.
  5-Carboxy-2-pentenoyl-CoA => (3S)-3-Hydroxyadipyl-CoA. 5-Carboxy-2-pentenoyl-CoA + H2O <=> (3S)-3-Hydroxyadipyl-CoA (R06942, EC 4.2.1.17). Catalysed by enoyl-CoA hydratase: HEP85_27815; 3-hydroxyacyl-CoA dehydrogenase / enoyl-CoA hydratase / 3-hydroxybutyryl-CoA epimerase: HEP85_33230.
  (3S)-3-Hydroxyadipyl-CoA => 3-Oxoadipyl-CoA. (3S)-3-Hydroxyadipyl-CoA + NAD+ <=> 3-Oxoadipyl-CoA + NADH + H+ (R06941, EC 1.1.1.35). Catalysed by 3-hydroxyacyl-CoA dehydrogenase / enoyl-CoA hydratase / 3-hydroxybutyryl-CoA epimerase: HEP85_33230.
